One subsystem of Clostridium ljungdahlii DSM 13528_GCF_000143685.1.seed (wupeng1998/PEAR), a genome-scale metabolic model of Clostridium ljungdahlii DSM 13528: 3 reactions and 22 genes.
The model file names no subsystems; reactions are grouped by the subsystem or pathway that their identifiers have in BiGG, VMH, KEGG or MetaCyc, so a group may be only a fragment of its pathway.

1. 2-phenylacetamide amidohydrolase, EC 3.5.1.4
   H2O + H+ + 2-Phenylacetamide <=> NH3 + PACT  (cytosol)
   Genes: WP_013238789.1

2. acetaldehyde:NAD+ oxidoreductase (CoA-acetylating), EC 1.2.1.10
   NAD + CoA + Acetaldehyde <=> NADH + Acetyl-CoA + H+  (cytosol)
   Genes: WP_013240573.1 or WP_013238313.1 or WP_013238312.1 or WP_013237861.1 or WP_013238161.1 or WP_013240217.1 or WP_013238313.1 or WP_013237065.1 or WP_013239711.1 or WP_013240456.1 or WP_013238312.1

3. L-Phenylalanine:2-oxoglutarate aminotransferase, EC 2.6.1.1, 2.6.1.5, 2.6.1.57
   2-Oxoglutarate + L-Phenylalanine <=> L-Glutamate + Phenylpyruvate  (cytosol)
   Genes: WP_013238614.1 or WP_013240017.1 or WP_013238985.1 or WP_013239836.1 or WP_013237999.1 or WP_013237147.1 or WP_013238440.1 or WP_013238984.1 or WP_013239577.1 or WP_013240580.1 or WP_013237550.1 or WP_013237837.1 or WP_013237147.1

Genes: WP_013238789.1, WP_013240573.1, WP_013238313.1, WP_013238312.1, WP_013237861.1, WP_013238161.1, WP_013240217.1, WP_013237065.1, WP_013239711.1, WP_013240456.1, WP_013238614.1, WP_013240017.1, WP_013238985.1, WP_013239836.1, WP_013237999.1, WP_013237147.1, WP_013238440.1, WP_013238984.1, WP_013239577.1, WP_013240580.1, WP_013237550.1, WP_013237837.1

Subsystem: Phenylalanine metabolism